One subsystem of HMR_ecModel (SysBioChalmers/EnzymeConstrained_humanModels), a genome-scale metabolic model of an organism or community that the file does not name: 23767 reactions (part 73 of 108).
The model file names no subsystems; reactions are grouped by the subsystem or pathway that their identifiers have in BiGG, VMH, KEGG or MetaCyc, so a group may be only a fragment of its pathway.

reaction | equation | compartment | EC | gene rule | PMID
(No12) | 1.87688e-05 prot_P55084 [extracellular] + pmet_HMR_6473 [mitochondria] -> 5-carboxy-gamma-chromanol [mitochondria] + acetyl-CoA [mitochondria] + AMP [mitochondria] + H2O2 [mitochondria] + NADH [mitochondria] + PPi [mitochondria] | several | - | - | -
(No13) | 1.52877e-07 prot_Q16836 [extracellular] + pmet_HMR_6473 [mitochondria] -> 5-carboxy-gamma-chromanol [mitochondria] + acetyl-CoA [mitochondria] + AMP [mitochondria] + H2O2 [mitochondria] + NADH [mitochondria] + PPi [mitochondria] | several | - | - | -
(No14) | 0.00957854 prot_O14975 [extracellular] + pmet_HMR_6473 [mitochondria] -> 5-carboxy-gamma-chromanol [mitochondria] + acetyl-CoA [mitochondria] + AMP [mitochondria] + H2O2 [mitochondria] + NADH [mitochondria] + PPi [mitochondria] | several | - | - | -
(No15) | 4.62963e-05 prot_Q5K4L6 [extracellular] + pmet_HMR_6473 [mitochondria] -> 5-carboxy-gamma-chromanol [mitochondria] + acetyl-CoA [mitochondria] + AMP [mitochondria] + H2O2 [mitochondria] + NADH [mitochondria] + PPi [mitochondria] | several | - | - | -
(No16) | 4.62963e-05 prot_Q4L235 [extracellular] + pmet_HMR_6473 [mitochondria] -> 5-carboxy-gamma-chromanol [mitochondria] + acetyl-CoA [mitochondria] + AMP [mitochondria] + H2O2 [mitochondria] + NADH [mitochondria] + PPi [mitochondria] | several | - | - | -
(No17) | 12.8601 prot_Q15067 [extracellular] + pmet_HMR_6473 [mitochondria] -> 5-carboxy-gamma-chromanol [mitochondria] + acetyl-CoA [mitochondria] + AMP [mitochondria] + H2O2 [mitochondria] + NADH [mitochondria] + PPi [mitochondria] | several | - | - | -
(No18) | 4.62963e-05 prot_Q96CM8 [extracellular] + pmet_HMR_6473 [mitochondria] -> 5-carboxy-gamma-chromanol [mitochondria] + acetyl-CoA [mitochondria] + AMP [mitochondria] + H2O2 [mitochondria] + NADH [mitochondria] + PPi [mitochondria] | several | - | - | -
(No19) | 4.62963e-05 prot_Q6P1M0 [extracellular] + pmet_HMR_6473 [mitochondria] -> 5-carboxy-gamma-chromanol [mitochondria] + acetyl-CoA [mitochondria] + AMP [mitochondria] + H2O2 [mitochondria] + NADH [mitochondria] + PPi [mitochondria] | several | - | - | -
(No20) | 1.87688e-05 prot_P42765 [extracellular] + pmet_HMR_6473 [mitochondria] -> 5-carboxy-gamma-chromanol [mitochondria] + acetyl-CoA [mitochondria] + AMP [mitochondria] + H2O2 [mitochondria] + NADH [mitochondria] + PPi [mitochondria] | several | - | - | -
(No21) | 4.62963e-05 prot_Q4G176 [extracellular] + pmet_HMR_6473 [mitochondria] -> 5-carboxy-gamma-chromanol [mitochondria] + acetyl-CoA [mitochondria] + AMP [mitochondria] + H2O2 [mitochondria] + NADH [mitochondria] + PPi [mitochondria] | several | - | - | -
(No22) | 8.41751e-07 prot_Q8N9L9 [extracellular] + pmet_HMR_6473 [mitochondria] -> 5-carboxy-gamma-chromanol [mitochondria] + acetyl-CoA [mitochondria] + AMP [mitochondria] + H2O2 [mitochondria] + NADH [mitochondria] + PPi [mitochondria] | several | - | - | -
(No23) | 8.41751e-07 prot_Q86TX2 [extracellular] + pmet_HMR_6473 [mitochondria] -> 5-carboxy-gamma-chromanol [mitochondria] + acetyl-CoA [mitochondria] + AMP [mitochondria] + H2O2 [mitochondria] + NADH [mitochondria] + PPi [mitochondria] | several | - | - | -
(No24) | 4.56121e-06 prot_Q9UHK6 [extracellular] + pmet_HMR_6473 [mitochondria] -> 5-carboxy-gamma-chromanol [mitochondria] + acetyl-CoA [mitochondria] + AMP [mitochondria] + H2O2 [mitochondria] + NADH [mitochondria] + PPi [mitochondria] | several | - | - | -
(No1) | 0.000606502 prot_Q9HBI6 [extracellular] + pmet_HMR_6476 [cytosol] -> 13-hydroxy-alpha-tocopherol [cytosol] + H2O [cytosol] + NADP+ [cytosol] | several | - | - | -
(No2) | 2.17865e-05 prot_Q6NT55 [extracellular] + pmet_HMR_6476 [cytosol] -> 13-hydroxy-alpha-tocopherol [cytosol] + H2O [cytosol] + NADP+ [cytosol] | several | - | - | -
(No3) | 0.000606502 prot_P78329 [extracellular] + pmet_HMR_6476 [cytosol] -> 13-hydroxy-alpha-tocopherol [cytosol] + H2O [cytosol] + NADP+ [cytosol] | several | - | - | -
(No4) | 2.17865e-05 prot_P98187 [extracellular] + pmet_HMR_6476 [cytosol] -> 13-hydroxy-alpha-tocopherol [cytosol] + H2O [cytosol] + NADP+ [cytosol] | several | - | - | -
(No5) | 9.10747e-06 prot_Q08477 [extracellular] + pmet_HMR_6476 [cytosol] -> 13-hydroxy-alpha-tocopherol [cytosol] + H2O [cytosol] + NADP+ [cytosol] | several | - | - | -
(No1) | 0.000606502 prot_Q9HBI6 [extracellular] + pmet_HMR_6477 [endoplasmic reticulum] -> 13-hydroxy-alpha-tocopherol [endoplasmic reticulum] + H2O [endoplasmic reticulum] + NADP+ [endoplasmic reticulum] | several | - | - | -
(No2) | 2.17865e-05 prot_Q6NT55 [extracellular] + pmet_HMR_6477 [endoplasmic reticulum] -> 13-hydroxy-alpha-tocopherol [endoplasmic reticulum] + H2O [endoplasmic reticulum] + NADP+ [endoplasmic reticulum] | several | - | - | -
(No3) | 0.000606502 prot_P78329 [extracellular] + pmet_HMR_6477 [endoplasmic reticulum] -> 13-hydroxy-alpha-tocopherol [endoplasmic reticulum] + H2O [endoplasmic reticulum] + NADP+ [endoplasmic reticulum] | several | - | - | -
(No4) | 2.17865e-05 prot_P98187 [extracellular] + pmet_HMR_6477 [endoplasmic reticulum] -> 13-hydroxy-alpha-tocopherol [endoplasmic reticulum] + H2O [endoplasmic reticulum] + NADP+ [endoplasmic reticulum] | several | - | - | -
(No5) | 9.10747e-06 prot_Q08477 [extracellular] + pmet_HMR_6477 [endoplasmic reticulum] -> 13-hydroxy-alpha-tocopherol [endoplasmic reticulum] + H2O [endoplasmic reticulum] + NADP+ [endoplasmic reticulum] | several | - | - | -
(No1) | 0.000606502 prot_Q9HBI6 [extracellular] + pmet_HMR_6478 [cytosol] -> 13-carboxy-alpha-tocopherol [cytosol] + H+ [cytosol] + H2O [cytosol] + NADP+ [cytosol] | several | - | - | -
(No2) | 2.17865e-05 prot_Q6NT55 [extracellular] + pmet_HMR_6478 [cytosol] -> 13-carboxy-alpha-tocopherol [cytosol] + H+ [cytosol] + H2O [cytosol] + NADP+ [cytosol] | several | - | - | -
(No3) | 0.000606502 prot_P78329 [extracellular] + pmet_HMR_6478 [cytosol] -> 13-carboxy-alpha-tocopherol [cytosol] + H+ [cytosol] + H2O [cytosol] + NADP+ [cytosol] | several | - | - | -
(No4) | 2.17865e-05 prot_P98187 [extracellular] + pmet_HMR_6478 [cytosol] -> 13-carboxy-alpha-tocopherol [cytosol] + H+ [cytosol] + H2O [cytosol] + NADP+ [cytosol] | several | - | - | -
(No5) | 9.10747e-06 prot_Q08477 [extracellular] + pmet_HMR_6478 [cytosol] -> 13-carboxy-alpha-tocopherol [cytosol] + H+ [cytosol] + H2O [cytosol] + NADP+ [cytosol] | several | - | - | -
(No1) | 0.000606502 prot_Q9HBI6 [extracellular] + pmet_HMR_6479 [endoplasmic reticulum] -> 13-carboxy-alpha-tocopherol [endoplasmic reticulum] + H+ [endoplasmic reticulum] + H2O [endoplasmic reticulum] + NADP+ [endoplasmic reticulum] | several | - | - | -
(No2) | 2.17865e-05 prot_Q6NT55 [extracellular] + pmet_HMR_6479 [endoplasmic reticulum] -> 13-carboxy-alpha-tocopherol [endoplasmic reticulum] + H+ [endoplasmic reticulum] + H2O [endoplasmic reticulum] + NADP+ [endoplasmic reticulum] | several | - | - | -
(No3) | 0.000606502 prot_P78329 [extracellular] + pmet_HMR_6479 [endoplasmic reticulum] -> 13-carboxy-alpha-tocopherol [endoplasmic reticulum] + H+ [endoplasmic reticulum] + H2O [endoplasmic reticulum] + NADP+ [endoplasmic reticulum] | several | - | - | -
(No4) | 2.17865e-05 prot_P98187 [extracellular] + pmet_HMR_6479 [endoplasmic reticulum] -> 13-carboxy-alpha-tocopherol [endoplasmic reticulum] + H+ [endoplasmic reticulum] + H2O [endoplasmic reticulum] + NADP+ [endoplasmic reticulum] | several | - | - | -
(No5) | 9.10747e-06 prot_Q08477 [extracellular] + pmet_HMR_6479 [endoplasmic reticulum] -> 13-carboxy-alpha-tocopherol [endoplasmic reticulum] + H+ [endoplasmic reticulum] + H2O [endoplasmic reticulum] + NADP+ [endoplasmic reticulum] | several | - | - | -
(No1) | 1.87688e-05 prot_P09110 [extracellular] + pmet_HMR_6484 [mitochondria] -> 9-carboxy-alpha-chromanol [mitochondria] + acetyl-CoA [mitochondria] + AMP [mitochondria] + H2O2 [mitochondria] + NADH [mitochondria] + PPi [mitochondria] | several | - | - | -
(No2) | 1.52877e-07 prot_Q99714 [extracellular] + pmet_HMR_6484 [mitochondria] -> 9-carboxy-alpha-chromanol [mitochondria] + acetyl-CoA [mitochondria] + AMP [mitochondria] + H2O2 [mitochondria] + NADH [mitochondria] + PPi [mitochondria] | several | - | - | -
(No3) | 2.38368e-06 prot_P40939 [extracellular] + pmet_HMR_6484 [mitochondria] -> 9-carboxy-alpha-chromanol [mitochondria] + acetyl-CoA [mitochondria] + AMP [mitochondria] + H2O2 [mitochondria] + NADH [mitochondria] + PPi [mitochondria] | several | - | - | -
(No4) | 12.8601 prot_O15254 [extracellular] + pmet_HMR_6484 [mitochondria] -> 9-carboxy-alpha-chromanol [mitochondria] + acetyl-CoA [mitochondria] + AMP [mitochondria] + H2O2 [mitochondria] + NADH [mitochondria] + PPi [mitochondria] | several | - | - | -
(No5) | 8.41751e-07 prot_O00154 [extracellular] + pmet_HMR_6484 [mitochondria] -> 9-carboxy-alpha-chromanol [mitochondria] + acetyl-CoA [mitochondria] + AMP [mitochondria] + H2O2 [mitochondria] + NADH [mitochondria] + PPi [mitochondria] | several | - | - | -
(No6) | 1.59642e-07 prot_O14734 [extracellular] + pmet_HMR_6484 [mitochondria] -> 9-carboxy-alpha-chromanol [mitochondria] + acetyl-CoA [mitochondria] + AMP [mitochondria] + H2O2 [mitochondria] + NADH [mitochondria] + PPi [mitochondria] | several | - | - | -
(No7) | 8.41751e-07 prot_P49753 [extracellular] + pmet_HMR_6484 [mitochondria] -> 9-carboxy-alpha-chromanol [mitochondria] + acetyl-CoA [mitochondria] + AMP [mitochondria] + H2O2 [mitochondria] + NADH [mitochondria] + PPi [mitochondria] | several | - | - | -
(No8) | 1.46199e-05 prot_P30084 [extracellular] + pmet_HMR_6484 [mitochondria] -> 9-carboxy-alpha-chromanol [mitochondria] + acetyl-CoA [mitochondria] + AMP [mitochondria] + H2O2 [mitochondria] + NADH [mitochondria] + PPi [mitochondria] | several | - | - | -
(No9) | 4.62963e-05 prot_Q6PCB7 [extracellular] + pmet_HMR_6484 [mitochondria] -> 9-carboxy-alpha-chromanol [mitochondria] + acetyl-CoA [mitochondria] + AMP [mitochondria] + H2O2 [mitochondria] + NADH [mitochondria] + PPi [mitochondria] | several | - | - | -
(No10) | 1.41723e-06 prot_P51659 [extracellular] + pmet_HMR_6484 [mitochondria] -> 9-carboxy-alpha-chromanol [mitochondria] + acetyl-CoA [mitochondria] + AMP [mitochondria] + H2O2 [mitochondria] + NADH [mitochondria] + PPi [mitochondria] | several | - | - | -
(No11) | 8.41751e-07 prot_Q14032 [extracellular] + pmet_HMR_6484 [mitochondria] -> 9-carboxy-alpha-chromanol [mitochondria] + acetyl-CoA [mitochondria] + AMP [mitochondria] + H2O2 [mitochondria] + NADH [mitochondria] + PPi [mitochondria] | several | - | - | -
(No12) | 1.87688e-05 prot_P55084 [extracellular] + pmet_HMR_6484 [mitochondria] -> 9-carboxy-alpha-chromanol [mitochondria] + acetyl-CoA [mitochondria] + AMP [mitochondria] + H2O2 [mitochondria] + NADH [mitochondria] + PPi [mitochondria] | several | - | - | -
(No13) | 1.52877e-07 prot_Q16836 [extracellular] + pmet_HMR_6484 [mitochondria] -> 9-carboxy-alpha-chromanol [mitochondria] + acetyl-CoA [mitochondria] + AMP [mitochondria] + H2O2 [mitochondria] + NADH [mitochondria] + PPi [mitochondria] | several | - | - | -
(No14) | 0.00957854 prot_O14975 [extracellular] + pmet_HMR_6484 [mitochondria] -> 9-carboxy-alpha-chromanol [mitochondria] + acetyl-CoA [mitochondria] + AMP [mitochondria] + H2O2 [mitochondria] + NADH [mitochondria] + PPi [mitochondria] | several | - | - | -
(No15) | 4.62963e-05 prot_Q5K4L6 [extracellular] + pmet_HMR_6484 [mitochondria] -> 9-carboxy-alpha-chromanol [mitochondria] + acetyl-CoA [mitochondria] + AMP [mitochondria] + H2O2 [mitochondria] + NADH [mitochondria] + PPi [mitochondria] | several | - | - | -
(No16) | 4.62963e-05 prot_Q4L235 [extracellular] + pmet_HMR_6484 [mitochondria] -> 9-carboxy-alpha-chromanol [mitochondria] + acetyl-CoA [mitochondria] + AMP [mitochondria] + H2O2 [mitochondria] + NADH [mitochondria] + PPi [mitochondria] | several | - | - | -
(No17) | 12.8601 prot_Q15067 [extracellular] + pmet_HMR_6484 [mitochondria] -> 9-carboxy-alpha-chromanol [mitochondria] + acetyl-CoA [mitochondria] + AMP [mitochondria] + H2O2 [mitochondria] + NADH [mitochondria] + PPi [mitochondria] | several | - | - | -
(No18) | 4.62963e-05 prot_Q96CM8 [extracellular] + pmet_HMR_6484 [mitochondria] -> 9-carboxy-alpha-chromanol [mitochondria] + acetyl-CoA [mitochondria] + AMP [mitochondria] + H2O2 [mitochondria] + NADH [mitochondria] + PPi [mitochondria] | several | - | - | -
(No19) | 4.62963e-05 prot_Q6P1M0 [extracellular] + pmet_HMR_6484 [mitochondria] -> 9-carboxy-alpha-chromanol [mitochondria] + acetyl-CoA [mitochondria] + AMP [mitochondria] + H2O2 [mitochondria] + NADH [mitochondria] + PPi [mitochondria] | several | - | - | -
(No20) | 1.87688e-05 prot_P42765 [extracellular] + pmet_HMR_6484 [mitochondria] -> 9-carboxy-alpha-chromanol [mitochondria] + acetyl-CoA [mitochondria] + AMP [mitochondria] + H2O2 [mitochondria] + NADH [mitochondria] + PPi [mitochondria] | several | - | - | -
(No21) | 4.62963e-05 prot_Q4G176 [extracellular] + pmet_HMR_6484 [mitochondria] -> 9-carboxy-alpha-chromanol [mitochondria] + acetyl-CoA [mitochondria] + AMP [mitochondria] + H2O2 [mitochondria] + NADH [mitochondria] + PPi [mitochondria] | several | - | - | -
(No22) | 8.41751e-07 prot_Q8N9L9 [extracellular] + pmet_HMR_6484 [mitochondria] -> 9-carboxy-alpha-chromanol [mitochondria] + acetyl-CoA [mitochondria] + AMP [mitochondria] + H2O2 [mitochondria] + NADH [mitochondria] + PPi [mitochondria] | several | - | - | -
(No23) | 8.41751e-07 prot_Q86TX2 [extracellular] + pmet_HMR_6484 [mitochondria] -> 9-carboxy-alpha-chromanol [mitochondria] + acetyl-CoA [mitochondria] + AMP [mitochondria] + H2O2 [mitochondria] + NADH [mitochondria] + PPi [mitochondria] | several | - | - | -
(No24) | 4.56121e-06 prot_Q9UHK6 [extracellular] + pmet_HMR_6484 [mitochondria] -> 9-carboxy-alpha-chromanol [mitochondria] + acetyl-CoA [mitochondria] + AMP [mitochondria] + H2O2 [mitochondria] + NADH [mitochondria] + PPi [mitochondria] | several | - | - | -
(No1) | 1.87688e-05 prot_P09110 [extracellular] + pmet_HMR_6486 [mitochondria] -> 7-carboxy-alpha-chromanol [mitochondria] + AMP [mitochondria] + H2O2 [mitochondria] + NADH [mitochondria] + PPi [mitochondria] + propanoyl-CoA [mitochondria] | several | - | - | -
(No2) | 1.52877e-07 prot_Q99714 [extracellular] + pmet_HMR_6486 [mitochondria] -> 7-carboxy-alpha-chromanol [mitochondria] + AMP [mitochondria] + H2O2 [mitochondria] + NADH [mitochondria] + PPi [mitochondria] + propanoyl-CoA [mitochondria] | several | - | - | -
(No3) | 2.38368e-06 prot_P40939 [extracellular] + pmet_HMR_6486 [mitochondria] -> 7-carboxy-alpha-chromanol [mitochondria] + AMP [mitochondria] + H2O2 [mitochondria] + NADH [mitochondria] + PPi [mitochondria] + propanoyl-CoA [mitochondria] | several | - | - | -
(No4) | 12.8601 prot_O15254 [extracellular] + pmet_HMR_6486 [mitochondria] -> 7-carboxy-alpha-chromanol [mitochondria] + AMP [mitochondria] + H2O2 [mitochondria] + NADH [mitochondria] + PPi [mitochondria] + propanoyl-CoA [mitochondria] | several | - | - | -
(No5) | 8.41751e-07 prot_O00154 [extracellular] + pmet_HMR_6486 [mitochondria] -> 7-carboxy-alpha-chromanol [mitochondria] + AMP [mitochondria] + H2O2 [mitochondria] + NADH [mitochondria] + PPi [mitochondria] + propanoyl-CoA [mitochondria] | several | - | - | -
(No6) | 1.59642e-07 prot_O14734 [extracellular] + pmet_HMR_6486 [mitochondria] -> 7-carboxy-alpha-chromanol [mitochondria] + AMP [mitochondria] + H2O2 [mitochondria] + NADH [mitochondria] + PPi [mitochondria] + propanoyl-CoA [mitochondria] | several | - | - | -
(No7) | 8.41751e-07 prot_P49753 [extracellular] + pmet_HMR_6486 [mitochondria] -> 7-carboxy-alpha-chromanol [mitochondria] + AMP [mitochondria] + H2O2 [mitochondria] + NADH [mitochondria] + PPi [mitochondria] + propanoyl-CoA [mitochondria] | several | - | - | -
(No8) | 1.46199e-05 prot_P30084 [extracellular] + pmet_HMR_6486 [mitochondria] -> 7-carboxy-alpha-chromanol [mitochondria] + AMP [mitochondria] + H2O2 [mitochondria] + NADH [mitochondria] + PPi [mitochondria] + propanoyl-CoA [mitochondria] | several | - | - | -
(No9) | 4.62963e-05 prot_Q6PCB7 [extracellular] + pmet_HMR_6486 [mitochondria] -> 7-carboxy-alpha-chromanol [mitochondria] + AMP [mitochondria] + H2O2 [mitochondria] + NADH [mitochondria] + PPi [mitochondria] + propanoyl-CoA [mitochondria] | several | - | - | -
(No10) | 1.41723e-06 prot_P51659 [extracellular] + pmet_HMR_6486 [mitochondria] -> 7-carboxy-alpha-chromanol [mitochondria] + AMP [mitochondria] + H2O2 [mitochondria] + NADH [mitochondria] + PPi [mitochondria] + propanoyl-CoA [mitochondria] | several | - | - | -
(No11) | 8.41751e-07 prot_Q14032 [extracellular] + pmet_HMR_6486 [mitochondria] -> 7-carboxy-alpha-chromanol [mitochondria] + AMP [mitochondria] + H2O2 [mitochondria] + NADH [mitochondria] + PPi [mitochondria] + propanoyl-CoA [mitochondria] | several | - | - | -
(No12) | 1.87688e-05 prot_P55084 [extracellular] + pmet_HMR_6486 [mitochondria] -> 7-carboxy-alpha-chromanol [mitochondria] + AMP [mitochondria] + H2O2 [mitochondria] + NADH [mitochondria] + PPi [mitochondria] + propanoyl-CoA [mitochondria] | several | - | - | -
(No13) | 1.52877e-07 prot_Q16836 [extracellular] + pmet_HMR_6486 [mitochondria] -> 7-carboxy-alpha-chromanol [mitochondria] + AMP [mitochondria] + H2O2 [mitochondria] + NADH [mitochondria] + PPi [mitochondria] + propanoyl-CoA [mitochondria] | several | - | - | -
(No14) | 0.00957854 prot_O14975 [extracellular] + pmet_HMR_6486 [mitochondria] -> 7-carboxy-alpha-chromanol [mitochondria] + AMP [mitochondria] + H2O2 [mitochondria] + NADH [mitochondria] + PPi [mitochondria] + propanoyl-CoA [mitochondria] | several | - | - | -
(No15) | 4.62963e-05 prot_Q5K4L6 [extracellular] + pmet_HMR_6486 [mitochondria] -> 7-carboxy-alpha-chromanol [mitochondria] + AMP [mitochondria] + H2O2 [mitochondria] + NADH [mitochondria] + PPi [mitochondria] + propanoyl-CoA [mitochondria] | several | - | - | -
(No16) | 4.62963e-05 prot_Q4L235 [extracellular] + pmet_HMR_6486 [mitochondria] -> 7-carboxy-alpha-chromanol [mitochondria] + AMP [mitochondria] + H2O2 [mitochondria] + NADH [mitochondria] + PPi [mitochondria] + propanoyl-CoA [mitochondria] | several | - | - | -
(No17) | 12.8601 prot_Q15067 [extracellular] + pmet_HMR_6486 [mitochondria] -> 7-carboxy-alpha-chromanol [mitochondria] + AMP [mitochondria] + H2O2 [mitochondria] + NADH [mitochondria] + PPi [mitochondria] + propanoyl-CoA [mitochondria] | several | - | - | -
(No18) | 4.62963e-05 prot_Q96CM8 [extracellular] + pmet_HMR_6486 [mitochondria] -> 7-carboxy-alpha-chromanol [mitochondria] + AMP [mitochondria] + H2O2 [mitochondria] + NADH [mitochondria] + PPi [mitochondria] + propanoyl-CoA [mitochondria] | several | - | - | -
(No19) | 4.62963e-05 prot_Q6P1M0 [extracellular] + pmet_HMR_6486 [mitochondria] -> 7-carboxy-alpha-chromanol [mitochondria] + AMP [mitochondria] + H2O2 [mitochondria] + NADH [mitochondria] + PPi [mitochondria] + propanoyl-CoA [mitochondria] | several | - | - | -
(No20) | 1.87688e-05 prot_P42765 [extracellular] + pmet_HMR_6486 [mitochondria] -> 7-carboxy-alpha-chromanol [mitochondria] + AMP [mitochondria] + H2O2 [mitochondria] + NADH [mitochondria] + PPi [mitochondria] + propanoyl-CoA [mitochondria] | several | - | - | -
(No21) | 4.62963e-05 prot_Q4G176 [extracellular] + pmet_HMR_6486 [mitochondria] -> 7-carboxy-alpha-chromanol [mitochondria] + AMP [mitochondria] + H2O2 [mitochondria] + NADH [mitochondria] + PPi [mitochondria] + propanoyl-CoA [mitochondria] | several | - | - | -
(No22) | 8.41751e-07 prot_Q8N9L9 [extracellular] + pmet_HMR_6486 [mitochondria] -> 7-carboxy-alpha-chromanol [mitochondria] + AMP [mitochondria] + H2O2 [mitochondria] + NADH [mitochondria] + PPi [mitochondria] + propanoyl-CoA [mitochondria] | several | - | - | -
(No23) | 8.41751e-07 prot_Q86TX2 [extracellular] + pmet_HMR_6486 [mitochondria] -> 7-carboxy-alpha-chromanol [mitochondria] + AMP [mitochondria] + H2O2 [mitochondria] + NADH [mitochondria] + PPi [mitochondria] + propanoyl-CoA [mitochondria] | several | - | - | -
(No24) | 4.56121e-06 prot_Q9UHK6 [extracellular] + pmet_HMR_6486 [mitochondria] -> 7-carboxy-alpha-chromanol [mitochondria] + AMP [mitochondria] + H2O2 [mitochondria] + NADH [mitochondria] + PPi [mitochondria] + propanoyl-CoA [mitochondria] | several | - | - | -
(No1) | 3.03334e-07 prot_P36537 [extracellular] + pmet_HMR_6490 [cytosol] -> gamma-CEHC-glucuronide [cytosol] + UDP [cytosol] | several | - | - | -
(No2) | 3.03334e-07 prot_Q6UWM9 [extracellular] + pmet_HMR_6490 [cytosol] -> gamma-CEHC-glucuronide [cytosol] + UDP [cytosol] | several | - | - | -
(No3) | 3.03334e-07 prot_Q9BY64 [extracellular] + pmet_HMR_6490 [cytosol] -> gamma-CEHC-glucuronide [cytosol] + UDP [cytosol] | several | - | - | -
(No4) | 3.03334e-07 prot_Q6NUS8 [extracellular] + pmet_HMR_6490 [cytosol] -> gamma-CEHC-glucuronide [cytosol] + UDP [cytosol] | several | - | - | -
(No5) | 3.03334e-07 prot_P06133 [extracellular] + pmet_HMR_6490 [cytosol] -> gamma-CEHC-glucuronide [cytosol] + UDP [cytosol] | several | - | - | -
(No6) | 3.03334e-07 prot_P19224 [extracellular] + pmet_HMR_6490 [cytosol] -> gamma-CEHC-glucuronide [cytosol] + UDP [cytosol] | several | - | - | -
(No7) | 3.03334e-07 prot_Q3SY77 [extracellular] + pmet_HMR_6490 [cytosol] -> gamma-CEHC-glucuronide [cytosol] + UDP [cytosol] | several | - | - | -
(No8) | 3.03334e-07 prot_P16662 [extracellular] + pmet_HMR_6490 [cytosol] -> gamma-CEHC-glucuronide [cytosol] + UDP [cytosol] | several | - | - | -
(No9) | 3.03334e-07 prot_Q9Y4X1 [extracellular] + pmet_HMR_6490 [cytosol] -> gamma-CEHC-glucuronide [cytosol] + UDP [cytosol] | several | - | - | -
(No10) | 3.03334e-07 prot_P54855 [extracellular] + pmet_HMR_6490 [cytosol] -> gamma-CEHC-glucuronide [cytosol] + UDP [cytosol] | several | - | - | -
(No11) | 3.03334e-07 prot_O75795 [extracellular] + pmet_HMR_6490 [cytosol] -> gamma-CEHC-glucuronide [cytosol] + UDP [cytosol] | several | - | - | -
(No12) | 3.03334e-07 prot_O75310 [extracellular] + pmet_HMR_6490 [cytosol] -> gamma-CEHC-glucuronide [cytosol] + UDP [cytosol] | several | - | - | -
(No13) | 3.03334e-07 prot_P35504 [extracellular] + pmet_HMR_6490 [cytosol] -> gamma-CEHC-glucuronide [cytosol] + UDP [cytosol] | several | - | - | -
(No14) | 3.03334e-07 prot_O60656 [extracellular] + pmet_HMR_6490 [cytosol] -> gamma-CEHC-glucuronide [cytosol] + UDP [cytosol] | several | - | - | -
(No15) | 3.03334e-07 prot_P22309 [extracellular] + pmet_HMR_6490 [cytosol] -> gamma-CEHC-glucuronide [cytosol] + UDP [cytosol] | several | - | - | -
(No16) | 3.03334e-07 prot_Q9HAW9 [extracellular] + pmet_HMR_6490 [cytosol] -> gamma-CEHC-glucuronide [cytosol] + UDP [cytosol] | several | - | - | -
(No17) | 3.03334e-07 prot_Q9HAW8 [extracellular] + pmet_HMR_6490 [cytosol] -> gamma-CEHC-glucuronide [cytosol] + UDP [cytosol] | several | - | - | -
(No18) | 3.03334e-07 prot_P35503 [extracellular] + pmet_HMR_6490 [cytosol] -> gamma-CEHC-glucuronide [cytosol] + UDP [cytosol] | several | - | - | -
(No19) | 3.03334e-07 prot_Q9HAW7 [extracellular] + pmet_HMR_6490 [cytosol] -> gamma-CEHC-glucuronide [cytosol] + UDP [cytosol] | several | - | - | -
(No20) | 3.03334e-07 prot_P22310 [extracellular] + pmet_HMR_6490 [cytosol] -> gamma-CEHC-glucuronide [cytosol] + UDP [cytosol] | several | - | - | -
(No1) | 1.00644e-06 prot_Q9UEF7 [extracellular] + pmet_HMR_6492 [cytosol] -> gamma-carboxyethyl-hydroxychroman [cytosol] + glucuronate [cytosol] | several | - | - | -
(No2) | 1.00644e-06 prot_P08236 [extracellular] + pmet_HMR_6492 [cytosol] -> gamma-carboxyethyl-hydroxychroman [cytosol] + glucuronate [cytosol] | several | - | - | -
(No1) | 3.03334e-07 prot_P36537 [extracellular] + pmet_HMR_6495 [cytosol] -> alpha-CEHC-glucuronide [cytosol] + UDP [cytosol] | several | - | - | -
(No2) | 3.03334e-07 prot_Q6UWM9 [extracellular] + pmet_HMR_6495 [cytosol] -> alpha-CEHC-glucuronide [cytosol] + UDP [cytosol] | several | - | - | -
(No3) | 3.03334e-07 prot_Q9BY64 [extracellular] + pmet_HMR_6495 [cytosol] -> alpha-CEHC-glucuronide [cytosol] + UDP [cytosol] | several | - | - | -
(No4) | 3.03334e-07 prot_Q6NUS8 [extracellular] + pmet_HMR_6495 [cytosol] -> alpha-CEHC-glucuronide [cytosol] + UDP [cytosol] | several | - | - | -
(No5) | 3.03334e-07 prot_P06133 [extracellular] + pmet_HMR_6495 [cytosol] -> alpha-CEHC-glucuronide [cytosol] + UDP [cytosol] | several | - | - | -
(No6) | 3.03334e-07 prot_P19224 [extracellular] + pmet_HMR_6495 [cytosol] -> alpha-CEHC-glucuronide [cytosol] + UDP [cytosol] | several | - | - | -
(No7) | 3.03334e-07 prot_Q3SY77 [extracellular] + pmet_HMR_6495 [cytosol] -> alpha-CEHC-glucuronide [cytosol] + UDP [cytosol] | several | - | - | -
(No8) | 3.03334e-07 prot_P16662 [extracellular] + pmet_HMR_6495 [cytosol] -> alpha-CEHC-glucuronide [cytosol] + UDP [cytosol] | several | - | - | -
(No9) | 3.03334e-07 prot_Q9Y4X1 [extracellular] + pmet_HMR_6495 [cytosol] -> alpha-CEHC-glucuronide [cytosol] + UDP [cytosol] | several | - | - | -
(No10) | 3.03334e-07 prot_P54855 [extracellular] + pmet_HMR_6495 [cytosol] -> alpha-CEHC-glucuronide [cytosol] + UDP [cytosol] | several | - | - | -
(No11) | 3.03334e-07 prot_O75795 [extracellular] + pmet_HMR_6495 [cytosol] -> alpha-CEHC-glucuronide [cytosol] + UDP [cytosol] | several | - | - | -
(No12) | 3.03334e-07 prot_O75310 [extracellular] + pmet_HMR_6495 [cytosol] -> alpha-CEHC-glucuronide [cytosol] + UDP [cytosol] | several | - | - | -
(No13) | 3.03334e-07 prot_P35504 [extracellular] + pmet_HMR_6495 [cytosol] -> alpha-CEHC-glucuronide [cytosol] + UDP [cytosol] | several | - | - | -
(No14) | 3.03334e-07 prot_O60656 [extracellular] + pmet_HMR_6495 [cytosol] -> alpha-CEHC-glucuronide [cytosol] + UDP [cytosol] | several | - | - | -
(No15) | 3.03334e-07 prot_P22309 [extracellular] + pmet_HMR_6495 [cytosol] -> alpha-CEHC-glucuronide [cytosol] + UDP [cytosol] | several | - | - | -
(No16) | 3.03334e-07 prot_Q9HAW9 [extracellular] + pmet_HMR_6495 [cytosol] -> alpha-CEHC-glucuronide [cytosol] + UDP [cytosol] | several | - | - | -
(No17) | 3.03334e-07 prot_Q9HAW8 [extracellular] + pmet_HMR_6495 [cytosol] -> alpha-CEHC-glucuronide [cytosol] + UDP [cytosol] | several | - | - | -
(No18) | 3.03334e-07 prot_P35503 [extracellular] + pmet_HMR_6495 [cytosol] -> alpha-CEHC-glucuronide [cytosol] + UDP [cytosol] | several | - | - | -
(No19) | 3.03334e-07 prot_Q9HAW7 [extracellular] + pmet_HMR_6495 [cytosol] -> alpha-CEHC-glucuronide [cytosol] + UDP [cytosol] | several | - | - | -
(No20) | 3.03334e-07 prot_P22310 [extracellular] + pmet_HMR_6495 [cytosol] -> alpha-CEHC-glucuronide [cytosol] + UDP [cytosol] | several | - | - | -
(No1) | 1.00644e-06 prot_Q9UEF7 [extracellular] + pmet_HMR_6496 [cytosol] -> 3-carboxy-alpha-chromanol [cytosol] + glucuronate [cytosol] | several | - | - | -
(No2) | 1.00644e-06 prot_P08236 [extracellular] + pmet_HMR_6496 [cytosol] -> 3-carboxy-alpha-chromanol [cytosol] + glucuronate [cytosol] | several | - | - | -
(No1) | 2.17865e-05 prot_Q9HB55 [extracellular] + pmet_HMR_6992 [cytosol] -> benzo[a]pyrene-9,10-oxide [cytosol] + H2O [cytosol] + NADP+ [cytosol] | several | - | - | -
(No2) | 2.17865e-05 prot_P20815 [extracellular] + pmet_HMR_6992 [cytosol] -> benzo[a]pyrene-9,10-oxide [cytosol] + H2O [cytosol] + NADP+ [cytosol] | several | - | - | -
(No3) | 2.17865e-05 prot_P33260 [extracellular] + pmet_HMR_6992 [cytosol] -> benzo[a]pyrene-9,10-oxide [cytosol] + H2O [cytosol] + NADP+ [cytosol] | several | - | - | -
(No4) | 2.17865e-05 prot_Q16678 [extracellular] + pmet_HMR_6992 [cytosol] -> benzo[a]pyrene-9,10-oxide [cytosol] + H2O [cytosol] + NADP+ [cytosol] | several | - | - | -
(No5) | 1.17702e-05 prot_P11712 [extracellular] + pmet_HMR_6992 [cytosol] -> benzo[a]pyrene-9,10-oxide [cytosol] + H2O [cytosol] + NADP+ [cytosol] | several | - | - | -
(No6) | 2.17865e-05 prot_P10632 [extracellular] + pmet_HMR_6992 [cytosol] -> benzo[a]pyrene-9,10-oxide [cytosol] + H2O [cytosol] + NADP+ [cytosol] | several | - | - | -
(No7) | 2.17865e-05 prot_P04798 [extracellular] + pmet_HMR_6992 [cytosol] -> benzo[a]pyrene-9,10-oxide [cytosol] + H2O [cytosol] + NADP+ [cytosol] | several | - | - | -
(No8) | 2.17865e-05 prot_P08684 [extracellular] + pmet_HMR_6992 [cytosol] -> benzo[a]pyrene-9,10-oxide [cytosol] + H2O [cytosol] + NADP+ [cytosol] | several | - | - | -
(No9) | 2.17865e-05 prot_P24462 [extracellular] + pmet_HMR_6992 [cytosol] -> benzo[a]pyrene-9,10-oxide [cytosol] + H2O [cytosol] + NADP+ [cytosol] | several | - | - | -
(No10) | 1.17702e-05 prot_P33261 [extracellular] + pmet_HMR_6992 [cytosol] -> benzo[a]pyrene-9,10-oxide [cytosol] + H2O [cytosol] + NADP+ [cytosol] | several | - | - | -
(No1) | 2.17865e-05 prot_Q9HB55 [extracellular] + pmet_HMR_6993 [cytosol] -> benzo[a]pyrene-7,8-oxide [cytosol] + H2O [cytosol] + NADP+ [cytosol] | several | - | - | -
(No1) | benzo[a]pyrene-7,8-oxide [cytosol] + H2O [cytosol] + 0.000207452 prot_P07099 [extracellular] -> benzo[a]pyrene-7,8-diol [cytosol] | several | - | - | -
(reversible) (No1) | benzo[a]pyrene-7,8-diol [cytosol] + 0.000207452 prot_P07099 [extracellular] -> benzo[a]pyrene-7,8-oxide [cytosol] + H2O [cytosol] | several | - | - | -
(No2) | 2.17865e-05 prot_P20815 [extracellular] + pmet_HMR_6993 [cytosol] -> benzo[a]pyrene-7,8-oxide [cytosol] + H2O [cytosol] + NADP+ [cytosol] | several | - | - | -
(No3) | 2.17865e-05 prot_P33260 [extracellular] + pmet_HMR_6993 [cytosol] -> benzo[a]pyrene-7,8-oxide [cytosol] + H2O [cytosol] + NADP+ [cytosol] | several | - | - | -
(No4) | 2.17865e-05 prot_Q16678 [extracellular] + pmet_HMR_6993 [cytosol] -> benzo[a]pyrene-7,8-oxide [cytosol] + H2O [cytosol] + NADP+ [cytosol] | several | - | - | -
(No5) | 1.17702e-05 prot_P11712 [extracellular] + pmet_HMR_6993 [cytosol] -> benzo[a]pyrene-7,8-oxide [cytosol] + H2O [cytosol] + NADP+ [cytosol] | several | - | - | -
(No6) | 2.17865e-05 prot_P10632 [extracellular] + pmet_HMR_6993 [cytosol] -> benzo[a]pyrene-7,8-oxide [cytosol] + H2O [cytosol] + NADP+ [cytosol] | several | - | - | -
(No7) | 2.17865e-05 prot_P04798 [extracellular] + pmet_HMR_6993 [cytosol] -> benzo[a]pyrene-7,8-oxide [cytosol] + H2O [cytosol] + NADP+ [cytosol] | several | - | - | -
(No8) | 2.17865e-05 prot_P08684 [extracellular] + pmet_HMR_6993 [cytosol] -> benzo[a]pyrene-7,8-oxide [cytosol] + H2O [cytosol] + NADP+ [cytosol] | several | - | - | -
(No9) | 2.17865e-05 prot_P24462 [extracellular] + pmet_HMR_6993 [cytosol] -> benzo[a]pyrene-7,8-oxide [cytosol] + H2O [cytosol] + NADP+ [cytosol] | several | - | - | -
(No10) | 1.17702e-05 prot_P33261 [extracellular] + pmet_HMR_6993 [cytosol] -> benzo[a]pyrene-7,8-oxide [cytosol] + H2O [cytosol] + NADP+ [cytosol] | several | - | - | -
(No1) | 2.17865e-05 prot_Q9HB55 [extracellular] + pmet_HMR_6994 [cytosol] -> benzo[a]pyrene-4,5-oxide [cytosol] + H2O [cytosol] + NADP+ [cytosol] | several | - | - | -
(No2) | 2.17865e-05 prot_P20815 [extracellular] + pmet_HMR_6994 [cytosol] -> benzo[a]pyrene-4,5-oxide [cytosol] + H2O [cytosol] + NADP+ [cytosol] | several | - | - | -
(No3) | 2.17865e-05 prot_P33260 [extracellular] + pmet_HMR_6994 [cytosol] -> benzo[a]pyrene-4,5-oxide [cytosol] + H2O [cytosol] + NADP+ [cytosol] | several | - | - | -
(No4) | 2.17865e-05 prot_Q16678 [extracellular] + pmet_HMR_6994 [cytosol] -> benzo[a]pyrene-4,5-oxide [cytosol] + H2O [cytosol] + NADP+ [cytosol] | several | - | - | -
(No5) | 1.17702e-05 prot_P11712 [extracellular] + pmet_HMR_6994 [cytosol] -> benzo[a]pyrene-4,5-oxide [cytosol] + H2O [cytosol] + NADP+ [cytosol] | several | - | - | -
(No6) | 2.17865e-05 prot_P10632 [extracellular] + pmet_HMR_6994 [cytosol] -> benzo[a]pyrene-4,5-oxide [cytosol] + H2O [cytosol] + NADP+ [cytosol] | several | - | - | -
(No7) | 2.17865e-05 prot_P04798 [extracellular] + pmet_HMR_6994 [cytosol] -> benzo[a]pyrene-4,5-oxide [cytosol] + H2O [cytosol] + NADP+ [cytosol] | several | - | - | -
(No8) | 2.17865e-05 prot_P08684 [extracellular] + pmet_HMR_6994 [cytosol] -> benzo[a]pyrene-4,5-oxide [cytosol] + H2O [cytosol] + NADP+ [cytosol] | several | - | - | -
(No9) | 2.17865e-05 prot_P24462 [extracellular] + pmet_HMR_6994 [cytosol] -> benzo[a]pyrene-4,5-oxide [cytosol] + H2O [cytosol] + NADP+ [cytosol] | several | - | - | -
(No10) | 1.17702e-05 prot_P33261 [extracellular] + pmet_HMR_6994 [cytosol] -> benzo[a]pyrene-4,5-oxide [cytosol] + H2O [cytosol] + NADP+ [cytosol] | several | - | - | -
(No1) | 2.89352e-08 prot_P10620 [extracellular] + pmet_HMR_6995 [cytosol] -> benzo[a]pyrene-4,5-oxide [cytosol] + GSH [cytosol] | several | - | - | -
(No2) | 2.89352e-08 prot_Q9H4Y5 [extracellular] + pmet_HMR_6995 [cytosol] -> benzo[a]pyrene-4,5-oxide [cytosol] + GSH [cytosol] | several | - | - | -
(No3) | 2.89352e-08 prot_P09211 [extracellular] + pmet_HMR_6995 [cytosol] -> benzo[a]pyrene-4,5-oxide [cytosol] + GSH [cytosol] | several | - | - | -
(No4) | 2.89352e-08 prot_Q99735 [extracellular] + pmet_HMR_6995 [cytosol] -> benzo[a]pyrene-4,5-oxide [cytosol] + GSH [cytosol] | several | - | - | -
(No5) | 2.89352e-08 prot_P0CG30 [extracellular] + pmet_HMR_6995 [cytosol] -> benzo[a]pyrene-4,5-oxide [cytosol] + GSH [cytosol] | several | - | - | -
(No6) | 2.89352e-08 prot_P09488 [extracellular] + pmet_HMR_6995 [cytosol] -> benzo[a]pyrene-4,5-oxide [cytosol] + GSH [cytosol] | several | - | - | -
(No7) | 2.89352e-08 prot_P46439 [extracellular] + pmet_HMR_6995 [cytosol] -> benzo[a]pyrene-4,5-oxide [cytosol] + GSH [cytosol] | several | - | - | -
(No8) | 2.89352e-08 prot_P21266 [extracellular] + pmet_HMR_6995 [cytosol] -> benzo[a]pyrene-4,5-oxide [cytosol] + GSH [cytosol] | several | - | - | -
(No9) | 2.89352e-08 prot_O14880 [extracellular] + pmet_HMR_6995 [cytosol] -> benzo[a]pyrene-4,5-oxide [cytosol] + GSH [cytosol] | several | - | - | -
(No10) | 2.89352e-08 prot_P78417 [extracellular] + pmet_HMR_6995 [cytosol] -> benzo[a]pyrene-4,5-oxide [cytosol] + GSH [cytosol] | several | - | - | -
(No11) | 2.89352e-08 prot_Q03013 [extracellular] + pmet_HMR_6995 [cytosol] -> benzo[a]pyrene-4,5-oxide [cytosol] + GSH [cytosol] | several | - | - | -
(No12) | 2.89352e-08 prot_O15217 [extracellular] + pmet_HMR_6995 [cytosol] -> benzo[a]pyrene-4,5-oxide [cytosol] + GSH [cytosol] | several | - | - | -
(No13) | 2.89352e-08 prot_Q16772 [extracellular] + pmet_HMR_6995 [cytosol] -> benzo[a]pyrene-4,5-oxide [cytosol] + GSH [cytosol] | several | - | - | -
(No14) | 2.89352e-08 prot_Q7RTV2 [extracellular] + pmet_HMR_6995 [cytosol] -> benzo[a]pyrene-4,5-oxide [cytosol] + GSH [cytosol] | several | - | - | -
(No15) | 2.89352e-08 prot_Q9Y2Q3 [extracellular] + pmet_HMR_6995 [cytosol] -> benzo[a]pyrene-4,5-oxide [cytosol] + GSH [cytosol] | several | - | - | -
(No16) | 2.89352e-08 prot_P28161 [extracellular] + pmet_HMR_6995 [cytosol] -> benzo[a]pyrene-4,5-oxide [cytosol] + GSH [cytosol] | several | - | - | -
(No17) | 2.89352e-08 prot_P08263 [extracellular] + pmet_HMR_6995 [cytosol] -> benzo[a]pyrene-4,5-oxide [cytosol] + GSH [cytosol] | several | - | - | -
(No18) | 2.89352e-08 prot_P09210 [extracellular] + pmet_HMR_6995 [cytosol] -> benzo[a]pyrene-4,5-oxide [cytosol] + GSH [cytosol] | several | - | - | -
(No1) | 2.02758e-07 prot_P10620 [extracellular] + pmet_HMR_6998 [cytosol] -> 7,8-dihydro-7-hydroxy-8-S-glutathionyl-benzo[a]pyrene [cytosol] + H2O [cytosol] | several | - | - | -
(No2) | 2.02758e-07 prot_Q9H4Y5 [extracellular] + pmet_HMR_6998 [cytosol] -> 7,8-dihydro-7-hydroxy-8-S-glutathionyl-benzo[a]pyrene [cytosol] + H2O [cytosol] | several | - | - | -
(No3) | 2.02758e-07 prot_P09211 [extracellular] + pmet_HMR_6998 [cytosol] -> 7,8-dihydro-7-hydroxy-8-S-glutathionyl-benzo[a]pyrene [cytosol] + H2O [cytosol] | several | - | - | -
(No4) | 2.02758e-07 prot_Q99735 [extracellular] + pmet_HMR_6998 [cytosol] -> 7,8-dihydro-7-hydroxy-8-S-glutathionyl-benzo[a]pyrene [cytosol] + H2O [cytosol] | several | - | - | -
(No5) | 2.02758e-07 prot_P0CG30 [extracellular] + pmet_HMR_6998 [cytosol] -> 7,8-dihydro-7-hydroxy-8-S-glutathionyl-benzo[a]pyrene [cytosol] + H2O [cytosol] | several | - | - | -
(No6) | 2.02758e-07 prot_P09488 [extracellular] + pmet_HMR_6998 [cytosol] -> 7,8-dihydro-7-hydroxy-8-S-glutathionyl-benzo[a]pyrene [cytosol] + H2O [cytosol] | several | - | - | -
(No7) | 2.02758e-07 prot_P46439 [extracellular] + pmet_HMR_6998 [cytosol] -> 7,8-dihydro-7-hydroxy-8-S-glutathionyl-benzo[a]pyrene [cytosol] + H2O [cytosol] | several | - | - | -
(No8) | 2.02758e-07 prot_P21266 [extracellular] + pmet_HMR_6998 [cytosol] -> 7,8-dihydro-7-hydroxy-8-S-glutathionyl-benzo[a]pyrene [cytosol] + H2O [cytosol] | several | - | - | -
(No9) | 2.02758e-07 prot_O14880 [extracellular] + pmet_HMR_6998 [cytosol] -> 7,8-dihydro-7-hydroxy-8-S-glutathionyl-benzo[a]pyrene [cytosol] + H2O [cytosol] | several | - | - | -
(No10) | 2.02758e-07 prot_P78417 [extracellular] + pmet_HMR_6998 [cytosol] -> 7,8-dihydro-7-hydroxy-8-S-glutathionyl-benzo[a]pyrene [cytosol] + H2O [cytosol] | several | - | - | -
(No11) | 2.02758e-07 prot_Q03013 [extracellular] + pmet_HMR_6998 [cytosol] -> 7,8-dihydro-7-hydroxy-8-S-glutathionyl-benzo[a]pyrene [cytosol] + H2O [cytosol] | several | - | - | -
(No12) | 2.02758e-07 prot_O15217 [extracellular] + pmet_HMR_6998 [cytosol] -> 7,8-dihydro-7-hydroxy-8-S-glutathionyl-benzo[a]pyrene [cytosol] + H2O [cytosol] | several | - | - | -
(No13) | 2.02758e-07 prot_Q16772 [extracellular] + pmet_HMR_6998 [cytosol] -> 7,8-dihydro-7-hydroxy-8-S-glutathionyl-benzo[a]pyrene [cytosol] + H2O [cytosol] | several | - | - | -
(No14) | 2.02758e-07 prot_Q7RTV2 [extracellular] + pmet_HMR_6998 [cytosol] -> 7,8-dihydro-7-hydroxy-8-S-glutathionyl-benzo[a]pyrene [cytosol] + H2O [cytosol] | several | - | - | -
(No15) | 2.02758e-07 prot_Q9Y2Q3 [extracellular] + pmet_HMR_6998 [cytosol] -> 7,8-dihydro-7-hydroxy-8-S-glutathionyl-benzo[a]pyrene [cytosol] + H2O [cytosol] | several | - | - | -
(No16) | 2.02758e-07 prot_P28161 [extracellular] + pmet_HMR_6998 [cytosol] -> 7,8-dihydro-7-hydroxy-8-S-glutathionyl-benzo[a]pyrene [cytosol] + H2O [cytosol] | several | - | - | -
(No17) | 2.02758e-07 prot_P08263 [extracellular] + pmet_HMR_6998 [cytosol] -> 7,8-dihydro-7-hydroxy-8-S-glutathionyl-benzo[a]pyrene [cytosol] + H2O [cytosol] | several | - | - | -

Subsystem: Transport